Galactose metabolism in Tetrapisispora blattae (strain ATCC 34711 / CBS 6284 / DSM 70876 / NBRC 10599 / NRRL Y-10934 / UCD 77-7)
Subsystem of Path2Models BMID000000142127, a genome-scale metabolic model of Tetrapisispora blattae (strain ATCC 34711 / CBS 6284 / DSM 70876 / NBRC 10599 / NRRL Y-10934 / UCD 77-7). It holds 11 reactions and 12 genes.
The model assigns no subsystems; reactions are grouped by the KEGG pathway of their KEGG reaction, so a group may be only a fragment of its pathway. Arrows are two-way because the pipeline did not curate directions.

1. alpha-D-Glucose 1-phosphate 1,6-phosphomutase, EC 5.4.2.10, 5.4.2.2, 5.4.2.5, 5.4.2.6, 5.4.2.8
   alpha-D-glucose 6-phosphate(2-) <-> alpha-D-glucose 1-phosphate(2-)  (intracellular)
   Genes: PRM15 or TBLA0B09010 or TBLA0I01380

2. UTP:alpha-D-glucose-1-phosphate uridylyltransferase, EC 2.7.7.9
   H(+) + diphosphate(3-) + UDP-D-glucose(2-) <-> H(+) + UTP (3-) + alpha-D-glucose 1-phosphate(2-)  (intracellular)
   Genes: TBLA0G02340

3. UDP-glucose:alpha-D-galactose-1-phosphate uridylyltransferase, EC 2.7.7.12
   alpha-D-galactose 1-phosphate(2-) + UDP-D-glucose(2-) <-> alpha-D-glucose 1-phosphate(2-) + UDP-alpha-D-galactose  (intracellular)
   Genes: GAL7

4. UTP:alpha-D-galactose-1-phosphate uridylyltransferase, EC 2.7.7.10
   H(+) + diphosphate(3-) + UDP-alpha-D-galactose <-> H(+) + UTP (3-) + alpha-D-galactose 1-phosphate(2-)  (intracellular)
   Genes: GAL7

5. ATP:D-galactose 1-phosphotransferase, EC 2.7.1.6
   H(+) + alpha-D-galactose 1-phosphate(2-) + ADP <-> ATP + D-galactopyranose  (intracellular)
   Genes: TBLA0G02800 or TBLA0I01750

6. UTP:D-Tagatose 6-phosphate 1-phosphotransferase, EC 2.7.1.11
   2 H(+) + D-tagatose 1,6-bisphosphate + UDP <-> UTP (3-) + D-tagatofuranose 6-phosphate(2-)  (intracellular)
   Genes: PFK1 or PFK2

7. ATP:D-tagatose-6-phosphate 1-phosphotransferase, EC 2.7.1.11, 2.7.1.144, 2.7.1.145, 2.7.1.56
   H(+) + D-tagatose 1,6-bisphosphate + ADP <-> ATP + D-tagatofuranose 6-phosphate(2-)  (intracellular)
   Genes: PFK1 or PFK2

8. CTP:D-Tagatose 6-phosphate 1-phosphotransferase, EC 2.7.1.11
   2 H(+) + D-tagatose 1,6-bisphosphate + CDP <-> CTP(3-) + D-tagatofuranose 6-phosphate(2-)  (intracellular)
   Genes: PFK1 or PFK2

9. ITP:D-Tagatose 6-phosphate 1-phosphotransferase, EC 2.7.1.11
   2 H(+) + D-tagatose 1,6-bisphosphate + IDP <-> ITP(3-) + D-tagatofuranose 6-phosphate(2-)  (intracellular)
   Genes: PFK1 or PFK2

10. ATP:alpha-D-glucose 6-phosphotransferase, EC 2.7.1.1, 2.7.1.2
   H(+) + alpha-D-glucose 6-phosphate(2-) + ADP <-> ATP + alpha-D-glucose  (intracellular)
   Genes: TBLA0A05050 or TBLA0E00110 or TBLA0I03540

11. alpha-D-Glucose 6-phosphate phosphohydrolase, EC 3.1.3.9
   H2O + alpha-D-glucose 6-phosphate(2-) <-> phosphate + alpha-D-glucose  (intracellular)
   Genes: TBLA0A05050 or TBLA0E00110 or TBLA0I03540